filtered-Reactions.tbl (DriesClose/Validation-PaRMMoSaHN): oleate beta-oxidation (isomerase-dependent, yeast)
Organism: an organism or community that the file does not name
5 reactions and 1 gene.

1. acyl-CoA oxidase (octadecanoyl-CoA), peroxisomal, EC 1.3.3.6
   H+ + O2 + strcoa → H2O2 + (2E)-Octadecenoyl-CoA  (cytosol)
   Genes: BPNJPA_01080

2. acyl-CoA oxidase (hexadecanoyl-CoA), peroxisomal, EC 1.3.3.6
   O2 + Palmitoyl-CoA → H2O2 + (2E)-Hexadecenoyl-CoA  (cytosol)
   Genes: BPNJPA_01080

3. acyl-CoA oxidase, EC 1.3.3.6
   O2 + Myristoyl-CoA → H2O2 + (2E)-Tetradecenoyl-CoA  (cytosol)
   Genes: BPNJPA_01080

4. acyl-CoA oxidase (dodecanoyl-CoA), peroxisomal, EC 1.3.3.6
   O2 + Lauroyl-CoA → H2O2 + (2E)-Dodecenoyl-CoA  (cytosol)
   Genes: BPNJPA_01080

5. acyl-CoA oxidase (decanoyl-CoA), peroxisomal, EC 1.3.3.6
   O2 + Decanoyl-CoA → H2O2 + (2E)-Decenoyl-CoA  (cytosol)
   Genes: BPNJPA_01080